AGORA2 Escherichia coli BCE001 MS16: Fatty acid biosynthesis
Organism: Escherichia coli BCE001 MS16
3 reactions and 2 genes.

1. 3-Hydroxy-OPC4-CoA :NAD+ Oxidoreductase (HOPC4OR)
   3-Hydroxy-OPC4-CoA + NAD+ ⇌ 3-Oxo-OPC4-CoA + H+ + NADH  (cytosol)
   Genes: ECBCE001MS16_RS21515 or ECBCE001MS16_RS12290

2. 3-Hydroxy-OPC6-CoA:NAD+ Oxidoreductase (HOPC6OR)
   3-Hydroxy-OPC6-CoA + NAD+ ⇌ 3-Oxo-OPC6-CoA + H+ + NADH  (cytosol)
   Genes: ECBCE001MS16_RS12290 or ECBCE001MS16_RS21515

3. 3-Hydroxy-OPC8-CoA:NAD+ Oxidoreductase (HOPC8OR)
   3-Hydroxy-OPC8-CoA + NAD+ ⇌ 3-Oxo-OPC8-CoA + H+ + NADH  (cytosol)
   Genes: ECBCE001MS16_RS21515 or ECBCE001MS16_RS12290

Genes: ECBCE001MS16_RS21515, ECBCE001MS16_RS12290